Cardiolipin Biosynthesis CL(i-14:0/17:0/21:0/24:0) (SMP0237462)

Organism: Homo sapiens
Category: Metabolite Pathway / Metabolic

Reactions among these elements:
1. Dihydroxyacetone phosphate + NADH => Glycerol 3-phosphate + NAD; enzyme: Glycerol-3-phosphate dehydrogenase [NAD(+)], cytoplasmic (GPD1)
2. Isotetradecanoyl-CoA + Glycerol 3-phosphate => Coenzyme A + LysoPA(i-14:0/0:0); enzyme: Glycerol-3-phosphate acyltransferase (GPAM)

Proteins:
Glycerol-3-phosphate dehydrogenase [NAD(+)], cytoplasmic (GPD1, P21695); 1-Acyl-sn-glycerol-3-phosphate acyltransferase epsilon (AGPAT5, Q9NUQ2); Phosphatidate cytidylyltransferase 2 (CDS2, O95674); CDP-diacylglycerol--glycerol-3-phosphate 3-phosphatidyltransferase, mitochondrial (PGS1, Q32NB8); Phosphatidylglycerophosphatase and protein-tyrosine phosphatase 1 (PTPMT1, Q8WUK0); Cardiolipin synthase (CRLS1, Q9UJA2); Glycerol-3-phosphate acyltransferase

Genes in the diagram:
GPAM

Metabolites:
Coenzyme A; Cytidine monophosphate; Cytidine triphosphate; Dihydroxyacetone phosphate; Glycerol 3-phosphate; Heptadecanoyl-CoA; Hydrogen Ion; Isotetradecanoyl-CoA; LysoPA(i-14:0/0:0); NAD; NADH; PG(16:0/16:0); Phosphate; Pyrophosphate; Water

Summary:
Cardiolipin (CL) is an important component of the inner mitochondrial membrane where it constitutes about 20% of the total lipid composition. It is essential for the optimal function of numerous enzymes that are involved in mitochondrial energy metabolism (Wikipedia). Cardiolipin biosynthesis occurs mainly in the mitochondria, but there also exists an alternative synthesis route for CDP-diacylglycerol that takes place in the endoplasmic reticulum. This second route may supplement this pathway. All membrane-localized enzymes are coloured dark green in the image. First, dihydroxyacetone phosphate (or glycerone phosphate) from glycolysis is used by the cytosolic enzyme glycerol-3-phosphate dehydrogenase [NAD(+)] to synthesize sn-glycerol 3-phosphate. Second, the mitochondrial outer membrane enzyme glycerol-3-phosphate acyltransferase esterifies an acyl-group to the sn-1 position of sn-glycerol 3-phosphate to form 1-acyl-sn-glycerol 3-phosphate (lysophosphatidic acid or LPA). Third, the enzyme 1-acyl-sn-glycerol-3-phosphate acyltransferase converts LPA into phosphatidic acid (PA or 1,2-diacyl-sn-glycerol 3-phosphate) by esterifying an acyl-group to the sn-2 position of the glycerol backbone. PA is then transferred to the inner mitochondrial membrane to continue cardiolipin synthesis. Fourth, magnesium-dependent phosphatidate cytidylyltransferase catalyzes the conversion of PA into CDP-diacylglycerol. Fifth, CDP-diacylglycerol--glycerol-3-phosphate 3-phosphatidyltransferase synthesizes phosphatidylglycerophosphate (PGP). Sixth, phosphatidylglycerophosphatase and protein-tyrosine phosphatase dephosphorylates PGP to form phosphatidylglycerol (PG). Last, cardiolipin synthase catalyzes the synthesis of cardiolipin by transferring a phosphatidyl group from a second CDP-diacylglycerol to PG. It requires a divalent metal cation cofactor.

References:
PMID 16678169, PMID 21173190, PMID 22409430, PMID 18238778, PMID 24549054, PMID 7772607, PMID 14702039, PMID 17974005